One subsystem of AGORA2 Escherichia coli 09BKT078844, a genome-scale metabolic model of Escherichia coli 09BKT078844, version 2.01: 1140 reactions (part 1 of 6).

- 1,5-Diaminopentane [extracellular space] ⇌ 1,5-Diaminopentane [periplasm]. 1,5-Diaminopentane diffusion extracellular to periplasm, no gene assigned.
- 1,5-Diaminopentane [cytosol] + H+ [periplasm] + L-lysine [periplasm] ⇌ 1,5-Diaminopentane [periplasm] + H+ [cytosol] + L-lysine [cytosol]. Lysine/Cadaverine antiporter, periplasmatic, no gene assigned.
- H+ [periplasm] + L-lysine [periplasm] ⇌ H+ [cytosol] + L-lysine [cytosol]. L-lysine reversible transport via proton symport, periplasmatic, no gene assigned.
- H+ [periplasm] + L-lysine [cytosol] → H+ [cytosol] + L-lysine [periplasm]. L-lysine transport out via proton antiport (cytoplasm to extracellular), periplasmatic, no gene assigned.
- L-lysine [extracellular space] ⇌ L-lysine [periplasm]. L-lysine diffusion extracellular to periplasm, no gene assigned.
- 1,5-Diaminopentane [cytosol] → 1,5-Diaminopentane [periplasm]. 1,5-Diaminopentane (cadaverine) export, periplasmatic, no gene assigned.
- 1-hydroxy S-ibuprofen-glucuronide [extracellular space] ⇌ 1-hydroxy S-ibuprofen-glucuronide [periplasm]. 1-hydroxy S-ibuprofen-glucuronide diffusion extracellular to periplasm, no gene assigned.
- 1-hydroxy S-ibuprofen-glucuronide [periplasm] + H+ [periplasm] → 1-hydroxy S-ibuprofen-glucuronide [cytosol] + H+ [cytosol]. Glucuronate transport in via proton symport (in),1-hydroxy S-ibuprofen-glucuronide, periplasmatic, no gene assigned.
- 1-hydroxy S-ibuprofen [cytosol] → 1-hydroxy S-ibuprofen [periplasm]. beta-glucuronidase reaction product export,1-hydroxy S-ibuprofen, periplasmatic, no gene assigned.
- 1-hydroxy S-ibuprofen [extracellular space] ⇌ 1-hydroxy S-ibuprofen [periplasm]. 1-hydroxy S-ibuprofen diffusion extracellular to periplasm, no gene assigned.
- 1-OH-midazolam-glucuronide [extracellular space] ⇌ 1-OH-midazolam-glucuronide [periplasm]. 1-OH-midazolam-glucuronide diffusion extracellular to periplasm, no gene assigned.
- 1-OH-midazolam-glucuronide [periplasm] + H+ [periplasm] → 1-OH-midazolam-glucuronide [cytosol] + H+ [cytosol]. Glucuronate transport in via proton symport 1-OH-midazolam-glucuronide, periplasmatic, no gene assigned.
- 1-OH-midazolam [cytosol] → 1-OH-midazolam [periplasm]. beta-glucuronidase reaction product export 1-OH-midazolam, periplasmatic, no gene assigned.
- 1-OH-midazolam [extracellular space] ⇌ 1-OH-midazolam [periplasm]. 1-OH-midazolam diffusion extracellular to periplasm, no gene assigned.
- 2-Dehydro-3-deoxy-D-gluconate [extracellular space] ⇌ 2-Dehydro-3-deoxy-D-gluconate [periplasm]. 2-Dehydro-3-deoxy-D-gluconate diffusion extracellular to periplasm, no gene assigned.
- 2-Dehydro-3-deoxy-D-gluconate [periplasm] + H+ [periplasm] ⇌ 2-Dehydro-3-deoxy-D-gluconate [cytosol] + H+ [cytosol]. 2-dehydro-3-deoxy-D-gluconate transport via proton symport, reversible, periplasmatic, no gene assigned.
- 2-Demethylmenaquinone 8 [extracellular space] ⇌ 2-Demethylmenaquinone 8 [periplasm]. 2-Demethylmenaquinone 8 diffusion extracellular to periplasm, no gene assigned.
- 2-Demethylmenaquinone 8 [periplasm] + ATP [cytosol] + H2O [cytosol] → 2-Demethylmenaquinone 8 [cytosol] + ADP [cytosol] + H+ [cytosol] + phosphate [cytosol]. 2-Demethylmenaquinone 8 uptake via ABC transporter, periplasmatic, no gene assigned.
- 2-hydroxy-atorvastatin-acyl-glucuronide [extracellular space] ⇌ 2-hydroxy-atorvastatin-acyl-glucuronide [periplasm]. 2-hydroxy-atorvastatin-acyl-glucuronide diffusion extracellular to periplasm, no gene assigned.
- 2-hydroxy-atorvastatin-acyl-glucuronide [periplasm] + H+ [periplasm] → 2-hydroxy-atorvastatin-acyl-glucuronide [cytosol] + H+ [cytosol]. Glucuronate transport in via proton symport 2-hydroxy-atorvastatin-acyl-glucuronide, periplasmatic, no gene assigned.
- 2-hydroxy-atorvastatin-acid / ortho-hydroxy-atorvastatin acid [cytosol] → 2-hydroxy-atorvastatin-acid / ortho-hydroxy-atorvastatin acid [periplasm]. beta-glucuronidase reaction product export 2-hydroxy-atorvastatin-acid / ortho-hydroxy-atorvastatin acid, periplasmatic, no gene assigned.
- 2-hydroxy-atorvastatin-acid / ortho-hydroxy-atorvastatin acid [extracellular space] ⇌ 2-hydroxy-atorvastatin-acid / ortho-hydroxy-atorvastatin acid [periplasm]. 2-hydroxy-atorvastatin-acid / ortho-hydroxy-atorvastatin acid diffusion extracellular to periplasm, no gene assigned.
- 2-hydroxy-atorvastatin-lactone-glucuronide [extracellular space] ⇌ 2-hydroxy-atorvastatin-lactone-glucuronide [periplasm]. 2-hydroxy-atorvastatin-lactone-glucuronide diffusion extracellular to periplasm, no gene assigned.
- 2-hydroxy-atorvastatin-lactone-glucuronide [periplasm] + H+ [periplasm] → 2-hydroxy-atorvastatin-lactone-glucuronide [cytosol] + H+ [cytosol]. Glucuronate transport in via proton symport 2-hydroxy-atorvastatin-lactone-glucuronide, periplasmatic, no gene assigned.
- 2-hydroxy-atorvastatin-lactone / ortho-hydroxy-atorvastatin lactone [cytosol] → 2-hydroxy-atorvastatin-lactone / ortho-hydroxy-atorvastatin lactone [periplasm]. beta-glucuronidase reaction product export 2-hydroxy-atorvastatin-lactone / ortho-hydroxy-atorvastatin lactone, periplasmatic, no gene assigned.
- 2-hydroxy-atorvastatin-lactone / ortho-hydroxy-atorvastatin lactone [extracellular space] ⇌ 2-hydroxy-atorvastatin-lactone / ortho-hydroxy-atorvastatin lactone [periplasm]. 2-hydroxy-atorvastatin-lactone / ortho-hydroxy-atorvastatin lactone diffusion extracellular to periplasm, no gene assigned.
- 2-hydroxy S-ibuprofen-glucuronide [extracellular space] ⇌ 2-hydroxy S-ibuprofen-glucuronide [periplasm]. 2-hydroxy S-ibuprofen-glucuronide diffusion extracellular to periplasm, no gene assigned.
- 2-hydroxy S-ibuprofen-glucuronide [periplasm] + H+ [periplasm] → 2-hydroxy S-ibuprofen-glucuronide [cytosol] + H+ [cytosol]. Glucuronate transport in via proton symport (in),2-hydroxy S-ibuprofen-glucuronide, periplasmatic, no gene assigned.
- 2-hydroxy-S-ibuprofen [cytosol] → 2-hydroxy-S-ibuprofen [periplasm]. beta-glucuronidase reaction product export,2-hydroxy-S-ibuprofen, periplasmatic, no gene assigned.
- 2-hydroxy-S-ibuprofen [extracellular space] ⇌ 2-hydroxy-S-ibuprofen [periplasm]. 2-hydroxy-S-ibuprofen diffusion extracellular to periplasm, no gene assigned.
- 2-Oxobutanoate [extracellular space] ⇌ 2-Oxobutanoate [periplasm]. 2-Oxobutanoate diffusion extracellular to periplasm, no gene assigned.
- 2-Oxobutanoate [periplasm] + H+ [periplasm] ⇌ 2-Oxobutanoate [cytosol] + H+ [cytosol]. 2-Oxobutanoate transport via proton symport, reversible, periplasmatic, no gene assigned.
- 2-Hydroxy Carbamazepine Glucuronide [extracellular space] ⇌ 2-Hydroxy Carbamazepine Glucuronide [periplasm]. 2-Hydroxy Carbamazepine Glucuronide diffusion extracellular to periplasm, no gene assigned.
- 2-Hydroxy Carbamazepine Glucuronide [periplasm] + H+ [periplasm] → 2-Hydroxy Carbamazepine Glucuronide [cytosol] + H+ [cytosol]. Glucuronate transport in via proton symport 2-Hydroxy Carbamazepine Glucuronide, periplasmatic, no gene assigned.
- 2-Hydroxycarbamazepine [cytosol] → 2-Hydroxycarbamazepine [periplasm]. beta-glucuronidase reaction product export 2-Hydroxycarbamazepine, periplasmatic, no gene assigned.
- 2-Hydroxycarbamazepine [extracellular space] ⇌ 2-Hydroxycarbamazepine [periplasm]. 2-Hydroxycarbamazepine diffusion extracellular to periplasm, no gene assigned.
- 2-Hydroxymetronidazole Glucuronide [extracellular space] ⇌ 2-Hydroxymetronidazole Glucuronide [periplasm]. 2-Hydroxymetronidazole Glucuronide diffusion extracellular to periplasm, no gene assigned.
- 2-Hydroxymetronidazole Glucuronide [periplasm] + H+ [periplasm] → 2-Hydroxymetronidazole Glucuronide [cytosol] + H+ [cytosol]. Glucuronate transport in via proton symport 2-Hydroxymetronidazole Glucuronide, periplasmatic, no gene assigned.
- 2-Hydroxymetronidazole [cytosol] → 2-Hydroxymetronidazole [periplasm]. beta-glucuronidase reaction product export 2-Hydroxymetronidazole, periplasmatic, no gene assigned.
- 2-Hydroxymetronidazole [extracellular space] ⇌ 2-Hydroxymetronidazole [periplasm]. 2-Hydroxymetronidazole diffusion extracellular to periplasm, no gene assigned.
- L-dopa [extracellular space] ⇌ L-dopa [periplasm]. L-dopa diffusion extracellular to periplasm, no gene assigned.
- L-dopa [periplasm] + Dopamine [cytosol] ⇌ L-dopa [cytosol] + Dopamine [periplasm]. L-Dopa/Dopamine antiport, periplasmatic, no gene assigned.
- Dopamine [extracellular space] ⇌ Dopamine [periplasm]. Dopamine diffusion extracellular to periplasm, no gene assigned.
- 3-hydroxy S-ibuprofen-glucuronide [extracellular space] ⇌ 3-hydroxy S-ibuprofen-glucuronide [periplasm]. 3-hydroxy S-ibuprofen-glucuronide diffusion extracellular to periplasm, no gene assigned.
- 3-hydroxy S-ibuprofen-glucuronide [periplasm] + H+ [periplasm] → 3-hydroxy S-ibuprofen-glucuronide [cytosol] + H+ [cytosol]. Glucuronate transport in via proton symport (in),3-hydroxy S-ibuprofen-glucuronide, periplasmatic, no gene assigned.
- 3-hydroxy S-ibuprofen [cytosol] → 3-hydroxy S-ibuprofen [periplasm]. beta-glucuronidase reaction product export,3-hydroxy S-ibuprofen, periplasmatic, no gene assigned.
- 3-hydroxy S-ibuprofen [extracellular space] ⇌ 3-hydroxy S-ibuprofen [periplasm]. 3-hydroxy S-ibuprofen diffusion extracellular to periplasm, no gene assigned.
- 3-methoxy-acetaminophen [cytosol] → 3-methoxy-acetaminophen [periplasm]. beta-glucuronidase reaction product export 3-methoxy-acetaminophen, periplasmatic, no gene assigned.
- 3-methoxy-acetaminophen [extracellular space] ⇌ 3-methoxy-acetaminophen [periplasm]. 3-methoxy-acetaminophen diffusion extracellular to periplasm, no gene assigned.
- 3-Hydroxy Carbamazepine Glucuronide [extracellular space] ⇌ 3-Hydroxy Carbamazepine Glucuronide [periplasm]. 3-Hydroxy Carbamazepine Glucuronide diffusion extracellular to periplasm, no gene assigned.
- 3-Hydroxy Carbamazepine Glucuronide [periplasm] + H+ [periplasm] → 3-Hydroxy Carbamazepine Glucuronide [cytosol] + H+ [cytosol]. Glucuronate transport in via proton symport 3-Hydroxy Carbamazepine Glucuronide, periplasmatic, no gene assigned.
- 3-Hydroxycarbamazepine [cytosol] → 3-Hydroxycarbamazepine [periplasm]. beta-glucuronidase reaction product export 3-Hydroxycarbamazepine, periplasmatic, no gene assigned.
- 3-Hydroxycarbamazepine [extracellular space] ⇌ 3-Hydroxycarbamazepine [periplasm]. 3-Hydroxycarbamazepine diffusion extracellular to periplasm, no gene assigned.
- 3-Hydroxydesloratadine Glucuronide [extracellular space] ⇌ 3-Hydroxydesloratadine Glucuronide [periplasm]. 3-Hydroxydesloratadine Glucuronide diffusion extracellular to periplasm, no gene assigned.
- 3-Hydroxydesloratadine Glucuronide [periplasm] + H+ [periplasm] → 3-Hydroxydesloratadine Glucuronide [cytosol] + H+ [cytosol]. Glucuronate transport in via proton symport 3-Hydroxydesloratadine Glucuronide, periplasmatic, no gene assigned.
- 3-Hydroxydesloratadine [cytosol] → 3-Hydroxydesloratadine [periplasm]. beta-glucuronidase reaction product export 3-Hydroxydesloratadine, periplasmatic, no gene assigned.
- 3-Hydroxydesloratadine [extracellular space] ⇌ 3-Hydroxydesloratadine [periplasm]. 3-Hydroxydesloratadine diffusion extracellular to periplasm, no gene assigned.
- 3-Hydroxy N-Desethylamiodarone Glucuronide (3-Hydroxy_MDEA_Glc) (M15) [extracellular space] ⇌ 3-Hydroxy N-Desethylamiodarone Glucuronide (3-Hydroxy_MDEA_Glc) (M15) [periplasm]. 3-Hydroxy N-Desethylamiodarone Glucuronide (3-Hydroxy_MDEA_Glc) (M15) diffusion extracellular to periplasm, no gene assigned.
- 3-Hydroxy N-Desethylamiodarone Glucuronide (3-Hydroxy_MDEA_Glc) (M15) [periplasm] + H+ [periplasm] → 3-Hydroxy N-Desethylamiodarone Glucuronide (3-Hydroxy_MDEA_Glc) (M15) [cytosol] + H+ [cytosol]. Glucuronate transport in via proton symport 3-Hydroxy N-Desethylamiodarone Glucuronide (3-Hydroxy_MDEA_Glc) (M15), periplasmatic, no gene assigned.
- 3-Hydroxy N-Desethylamiodarone (3-Hydroxy_MDEA) (M8) [cytosol] → 3-Hydroxy N-Desethylamiodarone (3-Hydroxy_MDEA) (M8) [periplasm]. beta-glucuronidase reaction product export 3-Hydroxy N-Desethylamiodarone (3-Hydroxy_MDEA) (M8), periplasmatic, no gene assigned.
- 3-Hydroxy N-Desethylamiodarone (3-Hydroxy_MDEA) (M8) [extracellular space] ⇌ 3-Hydroxy N-Desethylamiodarone (3-Hydroxy_MDEA) (M8) [periplasm]. 3-Hydroxy N-Desethylamiodarone (3-Hydroxy_MDEA) (M8) diffusion extracellular to periplasm, no gene assigned.
- 3-Hydroxymorphinan O-Glucuronide [extracellular space] ⇌ 3-Hydroxymorphinan O-Glucuronide [periplasm]. 3-Hydroxymorphinan O-Glucuronide diffusion extracellular to periplasm, no gene assigned.
- 3-Hydroxymorphinan O-Glucuronide [periplasm] + H+ [periplasm] → 3-Hydroxymorphinan O-Glucuronide [cytosol] + H+ [cytosol]. Glucuronate transport in via proton symport 3-Hydroxymorphinan O-Glucuronide, periplasmatic, no gene assigned.
- 3-Hydroxymorphinan [cytosol] → 3-Hydroxymorphinan [periplasm]. beta-glucuronidase reaction product export 3-Hydroxymorphinan, periplasmatic, no gene assigned.
- 3-Hydroxymorphinan [extracellular space] ⇌ 3-Hydroxymorphinan [periplasm]. 3-Hydroxymorphinan diffusion extracellular to periplasm, no gene assigned.
- 4-Aminobutanoate [extracellular space] ⇌ 4-Aminobutanoate [periplasm]. 4-Aminobutanoate diffusion extracellular to periplasm, no gene assigned.
- 4-Aminobutanoate [periplasm] + H+ [periplasm] → 4-Aminobutanoate [cytosol] + H+ [cytosol]. 4-aminobutyrate reversible transport in via proton symport, irreversible, periplasmatic, no gene assigned.
- 4-Aminobutanoate [cytosol] + L-glutamate [periplasm] ⇌ 4-Aminobutanoate [periplasm] + L-glutamate [cytosol]. 4-aminobutyrate/glutamate antiport, periplasmatic, no gene assigned.
- 4-Aminobenzoate [extracellular space] ⇌ 4-Aminobenzoate [periplasm]. 4-Aminobenzoate diffusion extracellular to periplasm, no gene assigned.
- 4-Aminobenzoate [periplasm] + H+ [periplasm] → 4-Aminobenzoate [cytosol] + H+ [cytosol]. 4-aminobenzoic acid transport via proton symport, periplasmatic, no gene assigned.
- 4-Dehydroxytempol 1-O-Glucuronide [extracellular space] ⇌ 4-Dehydroxytempol 1-O-Glucuronide [periplasm]. 4-Dehydroxytempol 1-O-Glucuronide diffusion extracellular to periplasm, no gene assigned.
- 4-Dehydroxytempol 1-O-Glucuronide [periplasm] + H+ [periplasm] → 4-Dehydroxytempol 1-O-Glucuronide [cytosol] + H+ [cytosol]. Glucuronate transport in via proton symport 4-Dehydroxytempol 1-O-Glucuronide, periplasmatic, no gene assigned.
- 4-Dehydroxytempol [cytosol] → 4-Dehydroxytempol [periplasm]. beta-glucuronidase reaction product export 4-Dehydroxytempol, periplasmatic, no gene assigned.
- 4-Dehydroxytempol [extracellular space] ⇌ 4-Dehydroxytempol [periplasm]. 4-Dehydroxytempol diffusion extracellular to periplasm, no gene assigned.
- 4-OH-midazolam-glucuronide [extracellular space] ⇌ 4-OH-midazolam-glucuronide [periplasm]. 4-OH-midazolam-glucuronide diffusion extracellular to periplasm, no gene assigned.
- 4-OH-midazolam-glucuronide [periplasm] + H+ [periplasm] → 4-OH-midazolam-glucuronide [cytosol] + H+ [cytosol]. Glucuronate transport in via proton symport 4-OH-midazolam-glucuronide, periplasmatic, no gene assigned.
- 4-OH-midazolam [cytosol] → 4-OH-midazolam [periplasm]. beta-glucuronidase reaction product export 4-OH-midazolam, periplasmatic, no gene assigned.
- 4-OH-midazolam [extracellular space] ⇌ 4-OH-midazolam [periplasm]. 4-OH-midazolam diffusion extracellular to periplasm, no gene assigned.
- 4-Hydroxydiclofenac Glucuronide [extracellular space] ⇌ 4-Hydroxydiclofenac Glucuronide [periplasm]. 4-Hydroxydiclofenac Glucuronide diffusion extracellular to periplasm, no gene assigned.
- 4-Hydroxydiclofenac Glucuronide [periplasm] + H+ [periplasm] → 4-Hydroxydiclofenac Glucuronide [cytosol] + H+ [cytosol]. Glucuronate transport in via proton symport 4-Hydroxydiclofenac Glucuronide, periplasmatic, no gene assigned.
- 4-Hydroxydiclofenac [cytosol] → 4-Hydroxydiclofenac [periplasm]. beta-glucuronidase reaction product export 4-Hydroxydiclofenac, periplasmatic, no gene assigned.
- 4-Hydroxydiclofenac [extracellular space] ⇌ 4-Hydroxydiclofenac [periplasm]. 4-Hydroxydiclofenac diffusion extracellular to periplasm, no gene assigned.
- 4-Hydroxybenzyl Ketoprofen Glucuronide [extracellular space] ⇌ 4-Hydroxybenzyl Ketoprofen Glucuronide [periplasm]. 4-Hydroxybenzyl Ketoprofen Glucuronide diffusion extracellular to periplasm, no gene assigned.
- 4-Hydroxybenzyl Ketoprofen Glucuronide [periplasm] + H+ [periplasm] → 4-Hydroxybenzyl Ketoprofen Glucuronide [cytosol] + H+ [cytosol]. Glucuronate transport in via proton symport 4-Hydroxybenzyl Ketoprofen Glucuronide, periplasmatic, no gene assigned.
- 4-Hydroxybenzyl Ketoprofen [cytosol] → 4-Hydroxybenzyl Ketoprofen [periplasm]. beta-glucuronidase reaction product export 4-Hydroxybenzyl Ketoprofen, periplasmatic, no gene assigned.
- 4-Hydroxybenzyl Ketoprofen [extracellular space] ⇌ 4-Hydroxybenzyl Ketoprofen [periplasm]. 4-Hydroxybenzyl Ketoprofen diffusion extracellular to periplasm, no gene assigned.
- 4-Hydroxy Levamisole Glucuronide [extracellular space] ⇌ 4-Hydroxy Levamisole Glucuronide [periplasm]. 4-Hydroxy Levamisole Glucuronide diffusion extracellular to periplasm, no gene assigned.
- 4-Hydroxy Levamisole Glucuronide [periplasm] + H+ [periplasm] → 4-Hydroxy Levamisole Glucuronide [cytosol] + H+ [cytosol]. Glucuronate transport in via proton symport 4-Hydroxy Levamisole Glucuronide, periplasmatic, no gene assigned.
- 4-Hydroxy Levamisole (M1) [cytosol] → 4-Hydroxy Levamisole (M1) [periplasm]. beta-glucuronidase reaction product export 4-Hydroxy Levamisole (M1), periplasmatic, no gene assigned.
- 4-Hydroxy Levamisole (M1) [extracellular space] ⇌ 4-Hydroxy Levamisole (M1) [periplasm]. 4-Hydroxy Levamisole (M1) diffusion extracellular to periplasm, no gene assigned.
- 4-Hydroxymethamphetamine Glucuronide [extracellular space] ⇌ 4-Hydroxymethamphetamine Glucuronide [periplasm]. 4-Hydroxymethamphetamine Glucuronide diffusion extracellular to periplasm, no gene assigned.
- 4-Hydroxymethamphetamine Glucuronide [periplasm] + H+ [periplasm] → 4-Hydroxymethamphetamine Glucuronide [cytosol] + H+ [cytosol]. Glucuronate transport in via proton symport 4-Hydroxymethamphetamine Glucuronide, periplasmatic, no gene assigned.
- 4-Hydroxymethamphetamine [cytosol] → 4-Hydroxymethamphetamine [periplasm]. beta-glucuronidase reaction product export 4-Hydroxymethamphetamine, periplasmatic, no gene assigned.
- 4-Hydroxymethamphetamine [extracellular space] ⇌ 4-Hydroxymethamphetamine [periplasm]. 4-Hydroxymethamphetamine diffusion extracellular to periplasm, no gene assigned.
- 4-Hydroxypropranolol Glucuronide [extracellular space] ⇌ 4-Hydroxypropranolol Glucuronide [periplasm]. 4-Hydroxypropranolol Glucuronide diffusion extracellular to periplasm, no gene assigned.
- 4-Hydroxypropranolol Glucuronide [periplasm] + H+ [periplasm] → 4-Hydroxypropranolol Glucuronide [cytosol] + H+ [cytosol]. Glucuronate transport in via proton symport 4-Hydroxypropranolol Glucuronide, periplasmatic, no gene assigned.
- 4-Hydroxypropanolol [cytosol] → 4-Hydroxypropanolol [periplasm]. beta-glucuronidase reaction product export 4-Hydroxypropanolol, periplasmatic, no gene assigned.
- 4-Hydroxypropanolol [extracellular space] ⇌ 4-Hydroxypropanolol [periplasm]. 4-Hydroxypropanolol diffusion extracellular to periplasm, no gene assigned.
- 4-Hydroxy Triazolam Glucuronide [extracellular space] ⇌ 4-Hydroxy Triazolam Glucuronide [periplasm]. 4-Hydroxy Triazolam Glucuronide diffusion extracellular to periplasm, no gene assigned.
- 4-Hydroxy Triazolam Glucuronide [periplasm] + H+ [periplasm] → 4-Hydroxy Triazolam Glucuronide [cytosol] + H+ [cytosol]. Glucuronate transport in via proton symport 4-Hydroxy Triazolam Glucuronide, periplasmatic, no gene assigned.
- 4-Hydroxytriazolam [cytosol] → 4-Hydroxytriazolam [periplasm]. beta-glucuronidase reaction product export 4-Hydroxytriazolam, periplasmatic, no gene assigned.
- 4-Hydroxytriazolam [extracellular space] ⇌ 4-Hydroxytriazolam [periplasm]. 4-Hydroxytriazolam diffusion extracellular to periplasm, no gene assigned.
- 4-Hydroxyvoriconazole Glucuronide [extracellular space] ⇌ 4-Hydroxyvoriconazole Glucuronide [periplasm]. 4-Hydroxyvoriconazole Glucuronide diffusion extracellular to periplasm, no gene assigned.
- 4-Hydroxyvoriconazole Glucuronide [periplasm] + H+ [periplasm] → 4-Hydroxyvoriconazole Glucuronide [cytosol] + H+ [cytosol]. Glucuronate transport in via proton symport 4-Hydroxyvoriconazole Glucuronide, periplasmatic, no gene assigned.
- 4-Hydroxyvoriconazole [cytosol] → 4-Hydroxyvoriconazole [periplasm]. beta-glucuronidase reaction product export 4-Hydroxyvoriconazole, periplasmatic, no gene assigned.
- 4-Hydroxyvoriconazole [extracellular space] ⇌ 4-Hydroxyvoriconazole [periplasm]. 4-Hydroxyvoriconazole diffusion extracellular to periplasm, no gene assigned.
- 5-Aminosalicylic Acid (Mesalamine) [extracellular space] ⇌ 5-Aminosalicylic Acid (Mesalamine) [periplasm]. 5-aminosalicylic acid (Mesalamine) diffusion extracellular to periplasm, no gene assigned.
- 5-Aminosalicylic Acid (Mesalamine) [periplasm] ⇌ 5-Aminosalicylic Acid (Mesalamine) [cytosol]. 5-aminosalicylic acid permease, periplasmatic, no gene assigned.
- 5-Fluorouracil [extracellular space] ⇌ 5-Fluorouracil [periplasm]. 5-Fluorouracil diffusion extracellular to periplasm, no gene assigned.
- 5-Fluorouracil [periplasm] ⇌ 5-Fluorouracil [cytosol]. 5-Fluorouracil transport via Faciliated Diffusion, periplasmatic, no gene assigned.
- 5-Methyltetrahydrofolate [extracellular space] ⇌ 5-Methyltetrahydrofolate [periplasm]. 5-Methyltetrahydrofolate diffusion extracellular to periplasm, no gene assigned.
- 5-hydroxy-fluvastatin-glucuronide [extracellular space] ⇌ 5-hydroxy-fluvastatin-glucuronide [periplasm]. 5-hydroxy-fluvastatin-glucuronide diffusion extracellular to periplasm, no gene assigned.
- 5-hydroxy-fluvastatin-glucuronide [periplasm] + H+ [periplasm] → 5-hydroxy-fluvastatin-glucuronide [cytosol] + H+ [cytosol]. Glucuronate transport in via proton symport 5-hydroxy-fluvastatin-glucuronide, periplasmatic, no gene assigned.
- 5-hydroxy-fluvastatin [cytosol] → 5-hydroxy-fluvastatin [periplasm]. beta-glucuronidase reaction product export 5-hydroxy-fluvastatin, periplasmatic, no gene assigned.
- 5-hydroxy-fluvastatin [extracellular space] ⇌ 5-hydroxy-fluvastatin [periplasm]. 5-hydroxy-fluvastatin diffusion extracellular to periplasm, no gene assigned.
- 5-Hydroxy-Sulfapyridine-O-Glucuronide [extracellular space] ⇌ 5-Hydroxy-Sulfapyridine-O-Glucuronide [periplasm]. 5-Hydroxy-Sulfapyridine-O-Glucuronide diffusion extracellular to periplasm, no gene assigned.
- 5-Hydroxy-Sulfapyridine-O-Glucuronide [periplasm] + H+ [periplasm] → 5-Hydroxy-Sulfapyridine-O-Glucuronide [cytosol] + H+ [cytosol]. Glucuronate transport in via proton symport 5-Hydroxy-Sulfapyridine-O-Glucuronide, periplasmatic, no gene assigned.
- 5-Hydroxy-Sulfapyridine [cytosol] → 5-Hydroxy-Sulfapyridine [periplasm]. beta-glucuronidase reaction product export 5-Hydroxy-Sulfapyridine, periplasmatic, no gene assigned.
- 5-Hydroxy-Sulfapyridine [extracellular space] ⇌ 5-Hydroxy-Sulfapyridine [periplasm]. 5-Hydroxy-Sulfapyridine diffusion extracellular to periplasm, no gene assigned.
- 6-beta-OH-gliclazide-glucuronide [extracellular space] ⇌ 6-beta-OH-gliclazide-glucuronide [periplasm]. 6-beta-OH-gliclazide-glucuronide diffusion extracellular to periplasm, no gene assigned.
- 6-beta-OH-gliclazide-glucuronide [periplasm] + H+ [periplasm] → 6-beta-OH-gliclazide-glucuronide [cytosol] + H+ [cytosol]. Glucuronate transport in via proton symport 6-beta-OH-gliclazide-glucuronide, periplasmatic, no gene assigned.
- 6-beta-OH-gliclazide [cytosol] → 6-beta-OH-gliclazide [periplasm]. beta-glucuronidase reaction product export 6-beta-OH-gliclazide, periplasmatic, no gene assigned.
- 6-beta-OH-gliclazide [extracellular space] ⇌ 6-beta-OH-gliclazide [periplasm]. 6-beta-OH-gliclazide diffusion extracellular to periplasm, no gene assigned.
- 6-hydroxy-fluvastatin-glucuronide [extracellular space] ⇌ 6-hydroxy-fluvastatin-glucuronide [periplasm]. 6-hydroxy-fluvastatin-glucuronide diffusion extracellular to periplasm, no gene assigned.
- 6-hydroxy-fluvastatin-glucuronide [periplasm] + H+ [periplasm] → 6-hydroxy-fluvastatin-glucuronide [cytosol] + H+ [cytosol]. Glucuronate transport in via proton symport 6-hydroxy-fluvastatin-glucuronide, periplasmatic, no gene assigned.
- 6-hydroxy-fluvastatin [cytosol] → 6-hydroxy-fluvastatin [periplasm]. beta-glucuronidase reaction product export 6-hydroxy-fluvastatin, periplasmatic, no gene assigned.
- 6-hydroxy-fluvastatin [extracellular space] ⇌ 6-hydroxy-fluvastatin [periplasm]. 6-hydroxy-fluvastatin diffusion extracellular to periplasm, no gene assigned.
- 7-Aminoclonazepam [extracellular space] ⇌ 7-Aminoclonazepam [periplasm]. 7-Aminoclonazepam diffusion extracellular to periplasm, no gene assigned.
- 7-beta-OH-gliclazide-glucuronide [extracellular space] ⇌ 7-beta-OH-gliclazide-glucuronide [periplasm]. 7-beta-OH-gliclazide-glucuronide diffusion extracellular to periplasm, no gene assigned.
- 7-beta-OH-gliclazide-glucuronide [periplasm] + H+ [periplasm] → 7-beta-OH-gliclazide-glucuronide [cytosol] + H+ [cytosol]. Glucuronate transport in via proton symport (in),7-beta-OH-gliclazide-glucuronide, periplasmatic, no gene assigned.
- 7-beta-OH-gliclazide [cytosol] → 7-beta-OH-gliclazide [periplasm]. beta-glucuronidase reaction product export,7-beta-OH-gliclazide, periplasmatic, no gene assigned.
- 7-beta-OH-gliclazide [extracellular space] ⇌ 7-beta-OH-gliclazide [periplasm]. 7-beta-OH-gliclazide diffusion extracellular to periplasm, no gene assigned.
- 7-Dehydrochenodeoxycholate [extracellular space] ⇌ 7-Dehydrochenodeoxycholate [periplasm]. 7-Dehydrochenodeoxycholate diffusion extracellular to periplasm, no gene assigned.
- 3alpha,12alpha-Dihydroxy-7-oxo-5beta-cholanate [extracellular space] ⇌ 3alpha,12alpha-Dihydroxy-7-oxo-5beta-cholanate [periplasm]. 3alpha,12alpha-Dihydroxy-7-oxo-5beta-cholanate diffusion extracellular to periplasm, no gene assigned.
- 3alpha,12alpha-Dihydroxy-7-oxo-5beta-cholanate [periplasm] + H+ [periplasm] ⇌ 3alpha,12alpha-Dihydroxy-7-oxo-5beta-cholanate [cytosol] + H+ [cytosol]. Bile acid transport, 7-Dehydrocholate, periplasmatic, no gene assigned.
- 7-hydroxy-Efavirenz Glucuronide [extracellular space] ⇌ 7-hydroxy-Efavirenz Glucuronide [periplasm]. 7-hydroxy-Efavirenz Glucuronide diffusion extracellular to periplasm, no gene assigned.
- 7-hydroxy-Efavirenz Glucuronide [periplasm] + H+ [periplasm] → 7-hydroxy-Efavirenz Glucuronide [cytosol] + H+ [cytosol]. Glucuronate transport in via proton symport 7-hydroxy-Efavirenz Glucuronide, periplasmatic, no gene assigned.
- 7-hydroxy-Efavirenz [cytosol] → 7-hydroxy-Efavirenz [periplasm]. beta-glucuronidase reaction product export 7-hydroxy-Efavirenz, periplasmatic, no gene assigned.
- 7-hydroxy-Efavirenz [extracellular space] ⇌ 7-hydroxy-Efavirenz [periplasm]. 7-hydroxy-Efavirenz diffusion extracellular to periplasm, no gene assigned.
- 8,14-Dihydroxyefavirenz Glucuronide [extracellular space] ⇌ 8,14-Dihydroxyefavirenz Glucuronide [periplasm]. 8,14-Dihydroxyefavirenz Glucuronide diffusion extracellular to periplasm, no gene assigned.
- 8,14-Dihydroxyefavirenz Glucuronide [periplasm] + H+ [periplasm] → 8,14-Dihydroxyefavirenz Glucuronide [cytosol] + H+ [cytosol]. Glucuronate transport in via proton symport 8 14-Dihydroxyefavirenz Glucuronide, periplasmatic, no gene assigned.
- 8,14-Dihydroxyefavirenz [cytosol] → 8,14-Dihydroxyefavirenz [periplasm]. beta-glucuronidase reaction product export 8 14-Dihydroxyefavirenz, periplasmatic, no gene assigned.
- 8,14-Dihydroxyefavirenz [extracellular space] ⇌ 8,14-Dihydroxyefavirenz [periplasm]. 8,14-Dihydroxyefavirenz diffusion extracellular to periplasm, no gene assigned.
- 8-hydroxy-Efavirenz Glucuronide [extracellular space] ⇌ 8-hydroxy-Efavirenz Glucuronide [periplasm]. 8-hydroxy-Efavirenz Glucuronide diffusion extracellular to periplasm, no gene assigned.
- 8-hydroxy-Efavirenz Glucuronide [periplasm] + H+ [periplasm] → 8-hydroxy-Efavirenz Glucuronide [cytosol] + H+ [cytosol]. Glucuronate transport in via proton symport 8-hydroxy-Efavirenz Glucuronide, periplasmatic, no gene assigned.
- 8-hydroxy-Efavirenz [cytosol] → 8-hydroxy-Efavirenz [periplasm]. beta-glucuronidase reaction product export 8-hydroxy-Efavirenz, periplasmatic, no gene assigned.
- 8-hydroxy-Efavirenz [extracellular space] ⇌ 8-hydroxy-Efavirenz [periplasm]. 8-hydroxy-Efavirenz diffusion extracellular to periplasm, no gene assigned.
- N-Acetyl-5-Aminosalicylic Acid [cytosol] ⇌ N-Acetyl-5-Aminosalicylic Acid [periplasm]. N-Acetyl-5-Aminosalicylic Acid permease, periplasmatic, no gene assigned.
- N-Acetyl-5-Aminosalicylic Acid [extracellular space] ⇌ N-Acetyl-5-Aminosalicylic Acid [periplasm]. N-Acetyl-5-Aminosalicylic Acid diffusion extracellular to periplasm, no gene assigned.
- Acetaldehyde [extracellular space] ⇌ Acetaldehyde [periplasm]. acetaldehyde diffusion extracellular to periplasm, no gene assigned.
- Acetaldehyde [periplasm] ⇌ Acetaldehyde [cytosol]. Acetaldehyde Reversible Transport, periplasmatic, no gene assigned.
- N-acetyl-D-glucosamine [extracellular space] ⇌ N-acetyl-D-glucosamine [periplasm]. N-acetyl-D-glucosamine diffusion extracellular to periplasm, no gene assigned.
- N-acetyl-D-glucosamine [periplasm] + Phosphoenolpyruvate [cytosol] → N-acetyl-D-glucosamine 6-phosphate(2-) [cytosol] + Pyruvate [cytosol]. N-Acetyl-D-glucosamine transport via PEP:Pyr PTS, periplasmatic, no gene assigned.
- N-Acetylisoniazid [cytosol] ⇌ N-Acetylisoniazid [periplasm]. N-Acetylisoniazid permease, periplasmatic, no gene assigned.
- N-Acetylisoniazid [extracellular space] ⇌ N-Acetylisoniazid [periplasm]. N-Acetylisoniazid diffusion extracellular to periplasm, no gene assigned.
- Acetaminophen glucuronide [extracellular space] ⇌ Acetaminophen glucuronide [periplasm]. Acetaminophen glucuronide diffusion extracellular to periplasm, no gene assigned.
- Acetaminophen glucuronide [periplasm] + H+ [periplasm] → Acetaminophen glucuronide [cytosol] + H+ [cytosol]. Glucuronate transport in via proton symport Acetaminophen glucuronide, periplasmatic, no gene assigned.
- Acetaminophen Glucuronide [extracellular space] ⇌ Acetaminophen Glucuronide [periplasm]. Acetaminophen Glucuronide diffusion extracellular to periplasm, no gene assigned.
- Acetaminophen Glucuronide [periplasm] + H+ [periplasm] → Acetaminophen Glucuronide [cytosol] + H+ [cytosol]. Glucuronate transport in via proton symport Acetaminophen Glucuronide, periplasmatic, no gene assigned.
- acetaminophen/ paracetamol [cytosol] → acetaminophen/ paracetamol [periplasm]. beta-glucuronidase reaction product export Acetaminophen, periplasmatic, no gene assigned.
- acetaminophen/ paracetamol [extracellular space] ⇌ acetaminophen/ paracetamol [periplasm]. acetaminophen/ paracetamol diffusion extracellular to periplasm, no gene assigned.
- Acetyl 4-Aminobenzoylglycine Glucuronide [extracellular space] ⇌ Acetyl 4-Aminobenzoylglycine Glucuronide [periplasm]. Acetyl 4-Aminobenzoylglycine Glucuronide diffusion extracellular to periplasm, no gene assigned.
- Acetyl 4-Aminobenzoylglycine Glucuronide [periplasm] + H+ [periplasm] → Acetyl 4-Aminobenzoylglycine Glucuronide [cytosol] + H+ [cytosol]. Glucuronate transport in via proton symport Acetyl 4-Aminobenzoylglycine Glucuronide, periplasmatic, no gene assigned.
- Acetyl 4-Aminobenzoylglycine [cytosol] → Acetyl 4-Aminobenzoylglycine [periplasm]. beta-glucuronidase reaction product export Acetyl 4-Aminobenzoylglycine, periplasmatic, no gene assigned.
- Acetyl 4-Aminobenzoylglycine [extracellular space] ⇌ Acetyl 4-Aminobenzoylglycine [periplasm]. Acetyl 4-Aminobenzoylglycine diffusion extracellular to periplasm, no gene assigned.
- Acetate [extracellular space] ⇌ Acetate [periplasm]. acetate diffusion extracellular to periplasm, no gene assigned.
- Acetate [periplasm] ⇌ Acetate [cytosol]. acetate transporter, periplasmatic, no gene assigned.
- Adenosine [extracellular space] ⇌ Adenosine [periplasm]. Adenosine diffusion extracellular to periplasm, no gene assigned.
- Adenosine [periplasm] + H+ [periplasm] ⇌ Adenosine [cytosol] + H+ [cytosol]. Adenosine Transport Cnt3, periplasmatic, no gene assigned.
- Adenosylcobalamin [extracellular space] ⇌ Adenosylcobalamin [periplasm]. Adenosylcobalamin diffusion extracellular to periplasm, no gene assigned.
- Adenosylcobalamin [periplasm] + ATP [cytosol] + H2O [cytosol] → Adenosylcobalamin [cytosol] + ADP [cytosol] + H+ [cytosol] + phosphate [cytosol]. Adenosylcobalamin transport via ABC system, periplasmatic, no gene assigned.
- Adenosylcobalamin [cytosol] → Adenosylcobalamin [periplasm]. Release of B12 by SIMPle Diffusion, periplasmatic, no gene assigned.
- 2-Oxoglutarate [extracellular space] ⇌ 2-Oxoglutarate [periplasm]. 2-Oxoglutarate diffusion extracellular to periplasm, no gene assigned.
- 2-Oxoglutarate [periplasm] + H+ [periplasm] ⇌ 2-Oxoglutarate [cytosol] + H+ [cytosol]. 2-oxoglutarate reversible transport via symport, periplasmatic, no gene assigned.
- L-alanyl-L-aspartate [extracellular space] ⇌ L-alanyl-L-aspartate [periplasm]. L-alanyl-L-aspartate diffusion extracellular to periplasm, no gene assigned.
- L-alanyl-L-aspartate [periplasm] + ATP [cytosol] + H2O [cytosol] → ADP [cytosol] + L-alanyl-L-aspartate [cytosol] + H+ [cytosol] + phosphate [cytosol]. L-alanyl-L-aspartate transport via ABC system, periplasmatic, no gene assigned.

Subsystem: Transport, periplasmatic